Histidine metabolism in Staphylococcus epidermidis NIHLM021
Subsystem of AGORA2 Staphylococcus epidermidis NIHLM021, a genome-scale metabolic model of Staphylococcus epidermidis NIHLM021, version 2.01. It holds 13 reactions and 19 genes.

1. ATP phosphoribosyltransferase (ATPPRT), EC 2.4.2.17
   ATP + 5-Phospho-alpha-D-ribose 1-diphosphate -> Diphosphate + 1-(5-Phosphoribosyl)-ATP  (cytosol)
   Genes: 979212.3.2317_1.peg or 979212.3.2318_2.peg

2. phosphoribosyl-ATP pyrophosphatase (PRATPP), EC 3.6.1.31
   H2O + 1-(5-Phosphoribosyl)-ATP -> H+ + Diphosphate + 1-(5-Phosphoribosyl)-AMP  (cytosol)
   Genes: 979212.3.2311_5_4.peg

3. phosphoribosyl-AMP cyclohydrolase (PRAMPC), EC 3.5.4.19
   H2O + 1-(5-Phosphoribosyl)-AMP -> 1-(5-Phosphoribosyl)-5-[(5-phosphoribosylamino)methylideneamino]imidazole-4-carboxamide  (cytosol)
   Genes: 979212.3.2311_5_4.peg

4. 1-(5-phosphoribosyl)-5-[(5-phosphoribosylamino)methylideneamino)imidazole-4-carboxamide isomerase (PRMICI), EC 5.3.1.16
   1-(5-Phosphoribosyl)-5-[(5-phosphoribosylamino)methylideneamino]imidazole-4-carboxamide <-> 5-[(5-phospho-1-deoxyribulos-1-ylamino)methylideneamino]-1-(5-phosphoribosyl)imidazole-4-carboxamide  (cytosol)
   Genes: 979212.3.2313_6.peg

5. Imidazole-glycerol-3-phosphate synthase (IG3PS), EC 2.4.2.-
   L-glutamine + 5-[(5-phospho-1-deoxyribulos-1-ylamino)methylideneamino]-1-(5-phosphoribosyl)imidazole-4-carboxamide -> 5-Amino-1-(5-Phospho-D-ribosyl)imidazole-4-carboxamide + D-erythro-1-(Imidazol-4-yl)glycerol 3-phosphate + L-glutamate + H+  (cytosol)
   Genes: 979212.3.2314_7.peg

6. imidazoleglycerol-phosphate dehydratase (IGPDH), EC 4.2.1.19
   D-erythro-1-(Imidazol-4-yl)glycerol 3-phosphate -> H2O + 3-(Imidazol-4-yl)-2-oxopropyl phosphate  (cytosol)
   Genes: 979212.3.2315_8.peg

7. formimidoylglutamase (FGLU), EC 3.5.3.8
   N-Formimidoyl-L-glutamate + H2O + H+ -> Formamide + L-glutamate  (cytosol)
   Genes: HMPREF9982_RS06970 or HMPREF9982_RS09885

8. histidinol dehydrogenase (HISTD), EC 1.1.1.23
   H2O + L-Histidinol + 2 NAD+ -> 3 H+ + L-histidine + 2 NADH  (cytosol)
   Genes: 979212.3.2316_15.peg

9. L-histidinol:NAD+ oxidoreductase (HISTDOX)
   L-Histidinol + NAD+ <-> H+ + L-Histidinal + NADH  (cytosol)
   Genes: (HMPREF9982_RS00510 or WP_002495211.1) or (WP_002495211.1 or HMPREF9982_RS00510)

10. L-histidinal:NAD+ oxidoreductase (HISTLOX)
   H2O + L-Histidinal + NAD+ -> 2 H+ + L-histidine + NADH  (cytosol)
   Genes: (WP_002495211.1 or HMPREF9982_RS00510) or (WP_002495211.1 or HMPREF9982_RS00510)

11. Imidazole Acetaldeyde Dehydrogenase (IMACTD), EC 1.2.1.3
   H2O + imidazole-4-acetaldehyde + NAD+ -> 2 H+ + imidazol-4-ylacetate + NADH  (cytosol)
   Genes: EQW00_RS04095 [WP_001832742.1] or WP_002469543.1 or HMPREF9982_RS02055 or WP_002456688.1 or HMPREF9982_RS03300 or EQW00_RS04705 [WP_001830423.1]

12. iad[c] amidohydrolase (INHINDH), EC 3.5.1.4
   H2O + Indole-3-acetamide -> indole-3-acetate + Ammonium  (cytosol)
   Genes: HMPREF9982_RS01935

13. N-Formyl-L-aspartate amidohydrolase (NFASPAH)
   H2O + N-Formyl-L-aspartate <-> L-aspartate + Formate  (cytosol)
   Genes: HMPREF9982_RS03310

Genes: 979212.3.2317_1.peg, 979212.3.2318_2.peg, HMPREF9982_RS06970, HMPREF9982_RS09885, 979212.3.2316_15.peg, HMPREF9982_RS00510, WP_002495211.1, 979212.3.2314_7.peg, 979212.3.2315_8.peg, EQW00_RS04095, WP_002469543.1, HMPREF9982_RS02055, WP_002456688.1, HMPREF9982_RS03300, EQW00_RS04705, HMPREF9982_RS01935, HMPREF9982_RS03310, 979212.3.2311_5_4.peg, 979212.3.2313_6.peg